A KEGG organism pathway
Organism: Massilia sp. B-10 (Prokaryotes > Bacteria > Pseudomonadati > Pseudomonadota)
Projected from a reference pathway through KEGG orthologs, so not all of it need apply to this organism.
Only part of this genome's gene assignments is listed here.

Genes
* rplO (LP420_17040): large subunit ribosomal protein L15 [K02876]
* rplQ (LP420_17000): large subunit ribosomal protein L17 [K02879]
* rplU (LP420_10925): large subunit ribosomal protein L21 [K02888]
* rpmD (LP420_17045): large subunit ribosomal protein L30 [K02907]
* rpmF (LP420_34815): large subunit ribosomal protein L32 [K02911]
* rpmH (LP420_22565): large subunit ribosomal protein L34 [K02914]
* rpmI (LP420_37375): large subunit ribosomal protein L35 [K02916]
* rplE (LP420_17075): large subunit ribosomal protein L5 [K02931]
* rpsM (LP420_17020): small subunit ribosomal protein S13 [K02952]
* rpsO (LP420_33140): small subunit ribosomal protein S15 [K02956]
* rpsP (LP420_09195): small subunit ribosomal protein S16 [K02959]
* rpsR (LP420_31260): small subunit ribosomal protein S18 [K02963]
* rpsD (LP420_17010): small subunit ribosomal protein S4 [K02986]

Name of this pathway: Ribosome - Massilia sp. B-10
KEGG pathway masb03010
Class: Genetic Information Processing > Translation
